Folate Metabolism in Butyrivibrio hungatei MB2003
Subsystem of EMBL GEMs Butyrivibrio hungatei MB2003, a genome-scale metabolic model of Butyrivibrio hungatei MB2003. It holds 10 reactions and 7 genes.
The model file names no subsystems; reactions are grouped by the subsystem or pathway that their identifiers have in BiGG, VMH, KEGG or MetaCyc, so a group may be only a fragment of its pathway.

1. Folate reductase, EC 1.5.1.3
   NADPH + Folate → 7,8-Dihydrofolate + NADP+  (cytosol)
   Genes: WP_071176784.1

2. Formate-tetrahydrofolate ligase, EC 6.3.4.3
   ATP + Formate + 5,6,7,8-Tetrahydrofolate → 10-Formyltetrahydrofolate + ADP + Phosphate  (cytosol)
   Genes: WP_071176208.1 or WP_071176209.1

3. Methenyltetrahydrofolate cyclohydrolase, EC 3.5.4.9
   H2O + 5,10-Methenyltetrahydrofolate ⇌ 10-Formyltetrahydrofolate + H+  (cytosol)
   Genes: WP_071176208.1 or WP_071176209.1

4. Glycolaldehyde dehydrogenase, EC 1.2.1.21
   Glycolaldehyde + H2O + NAD+ → Glycolate + 2 H+ + NADH  (cytosol)
   Genes: WP_071175449.1

5. Methylenetetrahydrofolate dehydrogenase (NADP), EC 1.5.1.5
   5,10-Methylenetetrahydrofolate + NADP+ ⇌ 5,10-Methenyltetrahydrofolate + NADPH  (cytosol)
   Genes: WP_071176208.1

6. Tetrahydrofolate aminomethyltransferase, EC 2.1.2.10
   H2O + 5,10-Methenyltetrahydrofolate → 5-Formyltetrahydrofolate + H+  (cytosol)
   Genes: WP_071176344.1

7. 5 formethyltetrahydrofolate cyclo ligase, EC 6.3.3.2
   5-Formyltetrahydrofolate + ATP → ADP + 5,10-Methenyltetrahydrofolate + Phosphate  (cytosol)
   Genes: WP_071176195.1

8. 5,10-methylenetetrahydrofolate reductase (NADH), EC 1.5.1.20
   2 H+ + 5,10-Methylenetetrahydrofolate + NADH → 5-Methyltetrahydrofolate + NAD+  (cytosol)
   Genes: WP_071176740.1

9. 5,10-methylenetetrahydrofolate reductase (NADH), EC 1.5.1.20
   H+ + 5,10-Methylenetetrahydrofolate + NADH → 5-Methyltetrahydrofolate + NAD+  (cytosol)
   Genes: WP_071176740.1

10. 5 10 methylenetetrahydrofolatereductase  NADPH, EC 1.5.1.20
   2 H+ + 5,10-Methylenetetrahydrofolate + NADPH → 5-Methyltetrahydrofolate + NADP+  (cytosol)
   Genes: WP_071176740.1